AGORA2 Bacillus cereus BAG3X2 1: Glycolysis/gluconeogenesis
Organism: Bacillus cereus BAG3X2 1
37 reactions and 78 genes.

1. 6-phospho-beta-glucosidase, EC 3.2.1.86
   H2O + Salicin 6-phosphate -> 2-(Hydroxymethyl)phenol + D-Glucose 6-phosphate  (cytosol)
   Genes: IE3_RS10160 or IE3_RS09100 or WP_000414820.1 or WP_000672303.1 or WP_000145739.1 or IE3_RS01940
   MetaNetX MNXR68225

2. alpha-D-Glucose 6-phosphate ketol-isomerase, EC 5.3.1.9
   D-Glucose 6-phosphate <-> beta-D-glucose 6-phosphate  (cytosol)
   Genes: IE3_RS03290 or WP_000103668.1
   MetaNetX MNXR69084

3. beta-D-Glucose 6-phosphate ketol-isomerase, EC 5.3.1.9
   beta-D-glucose 6-phosphate <-> D-Fructose 6-phosphate  (cytosol)
   Genes: WP_000103668.1 or IE3_RS03290
   MetaNetX MNXR82946

4. Phosphofructokinase, EC 2.7.1.11
   ATP + D-Fructose 6-phosphate -> ADP + D-Fructose 1,6-bisphosphate + H+  (cytosol)
   Genes: 1053183.3.976_22.peg
   MetaNetX MNXR102507

5. Fructose-Bisphosphate Aldolase, EC 4.1.2.13
   D-Fructose 1,6-bisphosphate <-> Dihydroxyacetone phosphate + Glyceraldehyde 3-phosphate  (cytosol)
   Genes: 1053183.3.229_5.peg
   Rhea 14732; KEGG R01068; MetaNetX MNXR99459

6. Triose-Phosphate Isomerase, EC 5.3.1.1
   Dihydroxyacetone phosphate <-> Glyceraldehyde 3-phosphate  (cytosol)
   Genes: 1053183.3.457_45.peg
   KEGG R01015; MetaNetX MNXR104918

7. glyceraldehyde-3-phosphate dehydrogenase (NADP+) irreversible
   Glyceraldehyde 3-phosphate + H2O + NADP+ -> 3-Phospho-D-glycerate + 2 H+ + NADPH  (cytosol)
   Genes: IE3_RS22570

8. Phosphoglycerate Kinase, EC 2.7.2.3
   3-Phospho-D-glycerate + ATP <-> 3-Phospho-D-glyceroyl phosphate + ADP  (cytosol)
   Genes: 1053183.3.456_30.peg
   Rhea 14804; KEGG R01512; MetaNetX MNXR102538

9. Diphosphoglyceromutase, EC 5.4.2.4
   3-Phospho-D-glyceroyl phosphate <-> 2,3-bisphosphonato-D-glycerate(5-) + H+  (cytosol)
   Genes: IE3_RS06515
   MetaNetX MNXR97765

10. Glyceraldehyde-3-Phosphate Dehydrogenase, EC 1.2.1.12, 1.2.1.59
   Glyceraldehyde 3-phosphate + NAD+ + phosphate <-> 3-Phospho-D-glyceroyl phosphate + H+ + NADH  (cytosol)
   Genes: 1053183.3.455_11.peg
   Rhea 10303; KEGG R01061; MetaNetX MNXR100040

11. D-Glyceraldehyde-3-phosphate:NADP+ oxidoreductase(phosphorylating), EC 1.2.1.13, 1.2.1.59
   Glyceraldehyde 3-phosphate + NADP+ + phosphate <-> 3-Phospho-D-glyceroyl phosphate + H+ + NADPH  (cytosol)
   Genes: 1053183.3.4584_12.peg or 1053183.3.994_15.peg
   MetaNetX MNXR50925

12. Phosphoglycerate Mutase, EC 5.4.2.1, 5.4.2.11, 5.4.2.12
   D-Glycerate 2-phosphate <-> 3-Phospho-D-glycerate  (cytosol)
   Genes: 1053183.3.1856_33.peg or 1053183.3.3012_33.peg or 1053183.3.458_34.peg
   Rhea 15904; KEGG R01518; MetaNetX MNXR102547

13. Fructose-Bisphosphatase, EC 3.1.3.11
   D-Fructose 1,6-bisphosphate + H2O -> D-Fructose 6-phosphate + phosphate  (cytosol)
   Genes: 1053183.3.231_10.peg or 1053183.3.600_10.peg
   MetaNetX MNXR99465

14. Glucose-6-Phosphate Isomerase, EC 5.3.1.9
   D-Glucose 6-phosphate <-> D-Fructose 6-phosphate  (cytosol)
   Genes: 1053183.3.664_27.peg
   MetaNetX MNXR102535

15. Phosphoglucomutase, EC 5.4.2.2, 5.4.2.5, 5.4.2.8
   D-Glucose 1-phosphate <-> D-Glucose 6-phosphate  (cytosol)
   Genes: WP_000383827.1
   KEGG R08639; MetaNetX MNXR102548

16. Salicin 6 phosphate glucohydrolase, EC 3.2.1.86
   H2O + Salicin 6-phosphate -> 2-(Hydroxymethyl)phenol + beta-D-glucose 6-phosphate  (cytosol)
   Genes: (WP_000145739.1 or WP_000672303.1 or IE3_RS01940 or IE3_RS10160 or WP_000414820.1 or IE3_RS09100) or (WP_000145739.1 or WP_000672303.1 or IE3_RS01940 or IE3_RS09100 or WP_000414820.1 or IE3_RS10160)
   MetaNetX MNXR54928

17. Arbutin 6-phosphate glucohydrolase, EC 3.2.1.86
   Arbutin 6-phosphate + H2O -> D-Glucose 6-phosphate + Hydroquinone  (cytosol)
   Genes: IE3_RS10160 or IE3_RS09100 or WP_000414820.1 or WP_000145739.1 or WP_000672303.1 or IE3_RS01940
   MetaNetX MNXR80352

18. Arbutin 6-phosphate glucohydrolase, EC 3.2.1.86
   Arbutin 6-phosphate + H2O -> beta-D-glucose 6-phosphate + Hydroquinone  (cytosol)
   Genes: (IE3_RS01940 or WP_000672303.1 or WP_000145739.1 or IE3_RS10160 or WP_000414820.1 or IE3_RS09100) or (IE3_RS09100 or WP_000414820.1 or IE3_RS10160 or IE3_RS01940 or WP_000145739.1 or WP_000672303.1)
   MetaNetX MNXR79708

19. alcohol dehydrogenase (ethanol), EC 1.1.1.1, 1.1.1.71
   Ethanol + NAD+ <-> Acetaldehyde + H+ + NADH  (cytosol)
   Genes: (IE3_RS06030 or WP_000644503.1 or IE3_RS16060 or IE3_RS13910 or WP_000546081.1 or WP_000438852.1 or WP_000645279.1 or WP_001158506.1) or (IE3_RS13910 or IE3_RS16060 or WP_001158506.1 or WP_000546081.1 or WP_000438852.1 or WP_000645279.1 or WP_000644503.1 or IE3_RS06030)
   Rhea 25293; KEGG R00754; MetaNetX MNXR95725

20. Aldehyde Dehydrogenase (Acetaldehyde, NAD), EC 1.2.1.3, 1.2.1.5
   Acetaldehyde + H2O + NAD+ -> Acetate + 2 H+ + NADH  (cytosol)
   Genes: WP_000716488.1 or WP_000028363.1 or IE3_RS10240 or IE3_RS27370 or WP_000774866.1 or IE3_RS20705
   Rhea 25297; KEGG R00710; MetaNetX MNXR95749

21. Acetyl Coenzyme A Synthetase, EC 6.2.1.1
   Acetate + ATP + CoA -> Acetyl-CoA + AMP + Diphosphate  (cytosol)
   Genes: IE3_RS04605
   Rhea 23179; KEGG R00235; MetaNetX MNXR95413

22. pyruvate dehydrogenase (dihydrolipoamide) reversible, EC 2.3.1.12
   S-Acetyldihydrolipoamide + CoA <-> Acetyl-CoA + dihydrolipoamide  (cytosol)
   Genes: IE3_RS08060 or IE3_RS13495
   MetaNetX MNXR55828

23. pyruvate dehydrogenase (dihydrolipoamide dehydrogenase), EC 1.8.1.4
   dihydrolipoamide + NAD+ -> H+ + lipoamide + NADH  (cytosol)
   Genes: IE3_RS07095 or IE3_RS08065 or IE3_RS13500
   MetaNetX MNXR55548

24. Thiamin diphosphate carboxylase
   Acetaldehyde + Thiamine diphosphate <-> Hydroxy ethyl Thiamin diphosphate  (cytosol)
   Genes: (IE3_RS14180 or WP_000274650.1 or IE3_RS14900 or IE3_RS14895) or (IE3_RS14180 or WP_000274650.1 or IE3_RS14900 or IE3_RS14895)
   MetaNetX MNXR73687

25. aldehyde dehydrogenase D glyceraldehyde NAD
   D-Glyceraldehyde + H2O + NAD+ -> D-glycerate + 2 H+ + NADH  (cytosol)
   Genes: WP_000716488.1 or WP_000028363.1 or IE3_RS10240 or IE3_RS27370 or WP_000774866.1 or IE3_RS20705

26. 6-phospho-beta-glucosidase, EC 3.2.1.86
   6-Phospho-beta-D-glucosyl-(1,4)-D-glucose + H2O -> D-Glucose 6-phosphate + D-glucose  (cytosol)
   Genes: (IE3_RS10160 or IE3_RS09100 or WP_000414820.1 or WP_000672303.1 or WP_000145739.1 or IE3_RS01940) or (IE3_RS01940 or WP_000672303.1 or WP_000145739.1 or IE3_RS10160 or IE3_RS09100 or WP_000414820.1)
   MetaNetX MNXR93692

27. Hexokinase (D-Glucose:ATP), EC 2.7.1.1, 2.7.1.2
   ATP + D-glucose -> ADP + D-Glucose 6-phosphate + H+  (cytosol)
   Genes: IE3_RS06535 or WP_000391717.1
   Rhea 17828; KEGG R00299; MetaNetX MNXR100612

28. Enolase, EC 4.2.1.11
   D-Glycerate 2-phosphate <-> H2O + Phosphoenolpyruvate  (cytosol)
   Genes: 1053183.3.459_3.peg
   Rhea 10167; KEGG R00658; MetaNetX MNXR97932

29. Pyruvate Kinase, EC 2.7.1.40
   ADP + H+ + Phosphoenolpyruvate -> ATP + Pyruvate  (cytosol)
   Genes: 1053183.3.2255_36.peg or 1053183.3.977_36.peg
   Rhea 18160; KEGG R00200; MetaNetX MNXR103371

30. L-Lactate Dehydrogenase, EC 1.1.1.27
   L-lactate + NAD+ <-> H+ + NADH + Pyruvate  (cytosol)
   Genes: (IE3_RS03450 or WP_000715348.1 or IE3_RS17740 or WP_000715316.1 or WP_002099340.1 or IE3_RS02810) or (WP_000715348.1 or IE3_RS03450 or WP_002099340.1 or IE3_RS02810 or IE3_RS17740 or WP_000715316.1)
   Rhea 23447; KEGG R00703; MetaNetX MNXR101040

31. phosphoenolpyruvate synthase, EC 2.7.9.2
   ATP + H2O + Pyruvate -> AMP + 2 H+ + Phosphoenolpyruvate + phosphate  (cytosol)
   Genes: WP_000094225.1 or IE3_RS11910
   MetaNetX MNXR4414

32. fructose-1-phosphate kinase, EC 2.7.1.56
   ATP + D-Fructose 1-phosphate -> ADP + D-Fructose 1,6-bisphosphate + H+  (cytosol)
   Genes: (unknown gene and (IE3_RS09370 or WP_000640832.1)) or (WP_000412625.1 or IE3_RS26680)
   MetaNetX MNXR2301

33. glucose-1-phosphate adenylyltransferase, EC 2.7.7.27
   ATP + D-Glucose 1-phosphate + H+ -> ADP alpha-D-glucoside(2-) + Diphosphate  (cytosol)
   Genes: IE3_RS03475 and (WP_000504136.1 or IE3_RS03470 or WP_000057601.1)
   MetaNetX MNXR33815

34. ATPD-glucose 6-phosphotransferase, EC 2.7.1.1
   ATP + beta D-glucose -> ADP + beta-D-glucose 6-phosphate + H+  (cytosol)
   Genes: IE3_RS06535 or WP_000391717.1
   MetaNetX MNXR5673

35. 3-Phospho-D-erythronate hydro-lyase
   3-Phospho-D-erythronate <-> H2O + Phosphoenol-4-deoxy-3-tetrulosonate  (cytosol)
   Genes: IE3_RS03550 or WP_000403279.1

36. Phosphoenolpyruvate Carboxykinase (GTP), EC 4.1.1.32
   GTP + Oxaloacetate -> CO2 + GDP + Phosphoenolpyruvate  (cytosol)
   Genes: IE3_RS08570 or WP_000911741.1
   MetaNetX MNXR69652

37. Phosphofructokinase, EC 2.7.1.11
   ATP + D-Tagatose 6-phosphate -> ADP + H+ + D-Tagatose 1,6-biphosphate  (cytosol)
   Genes: ((WP_000640832.1 or IE3_RS09370) and unknown gene) or IE3_RS04950 or (IE3_RS00300 or WP_000148211.1 or IE3_RS00305) or WP_002094327.1 or (WP_000412625.1 or IE3_RS26680)
   MetaNetX MNXR4173